SuH2_transposed_filled_constrained (YahyaFarooqi/AntiGEM): Citric Acid Cycle
Organism: Bacillus subtilis subsp. subtilis str. 168
7 reactions and 12 genes.
The model file names no subsystems; reactions are grouped by the subsystem or pathway that their identifiers have in BiGG, VMH, KEGG or MetaCyc, so a group may be only a fragment of its pathway.

- Citrate <=> Isocitrate in the cytosol. Aconitate hydratase (EC 4.2.1.3), encoded by citB [BSU18000].
- Isocitrate + NADP+ <=> 2-Oxoglutarate + CO2 + NADPH in the cytosol. Isocitrate dehydrogenase (NADP) (EC 1.1.1.42), encoded by icd [BSU29130].
- 2-Oxoglutarate + CoA + NAD+ => CO2 + NADH + Succinyl-CoA in the cytosol. 2-Oxogluterate dehydrogenase (EC 1.2.1.52, 2.3.1.61, 1.8.1.4, 1.2.4.2), encoded by odhA [BSU19370] and odhB [BSU19360] and pdhD [BSU14610].
- ATP + CoA + Succinate <=> ADP + Phosphate + Succinyl-CoA in the cytosol. Succinyl-CoA synthetase (ADP-forming) (EC 6.2.1.5), encoded by sucC [BSU16090] and sucD [BSU16100].
- FAD + Succinate <=> FADH2 + Fumarate in the cytosol. Succinate dehydrogenase (EC 1.3.5.1), encoded by sdhC [BSU28450] and sdhA [BSU28440] and sdhB [BSU28430].
- Fumarate + H2O <=> L-Malate in the cytosol. Fumarase (EC 4.2.1.2), encoded by fumC [BSU33040].
- L-Malate + NAD+ <=> H+ + NADH + Oxaloacetate in the cytosol. Malate dehydrogenase (EC 1.1.1.37, 1.1.1.299), encoded by mdh [BSU29120].

Genes: citB, odhA, odhB, pdhD, fumC, icd, mdh, sdhC, sdhA, sdhB, sucC, sucD